Cardiolipin Biosynthesis CL(i-13:0/i-14:0/i-19:0/i-21:0) (SMP0057788, PW058713)

Organism: Homo sapiens
Category: Disease

Summary:
Cardiolipin (CL) is an important component of the inner mitochondrial membrane where it constitutes about 20% of the total lipid composition. It is essential for the optimal function of numerous enzymes that are involved in mitochondrial energy metabolism. (Wikipedia) Cardiolipin biosynthesis occurs mainly in the mitochondria, but there also exists an alternative synthesis route for CDP-diacylglycerol that takes place in the endoplasmic reticulum. This second route may supplement this pathway. All membrane-localized enzymes are coloured dark green in the image. First, dihydroxyacetone phosphate (or glycerone phosphate) from glycolysis is used by the cytosolic enzyme glycerol-3-phosphate dehydrogenase [NAD(+)] to synthesize sn-glycerol 3-phosphate. Second, the mitochondrial outer membrane enzyme glycerol-3-phosphate acyltransferase esterifies an acyl-group to the sn-1 position of sn-glycerol 3-phosphate to form 1-acyl-sn-glycerol 3-phosphate (lysophosphatidic acid or LPA). Third, the enzyme 1-acyl-sn-glycerol-3-phosphate acyltransferase converts LPA into phosphatidic acid (PA or 1,2-diacyl-sn-glycerol 3-phosphate) by esterifying an acyl-group to the sn-2 position of the glycerol backbone. PA is then transferred to the inner mitochondrial membrane to continue cardiolipin synthesis. Fourth, magnesium-dependent phosphatidate cytidylyltransferase catalyzes the conversion of PA into CDP-diacylglycerol. Fifth, CDP-diacylglycerol--glycerol-3-phosphate 3-phosphatidyltransferase synthesizes phosphatidylglycerophosphate (PGP). Sixth, phosphatidylglycerophosphatase and protein-tyrosine phosphatase dephosphorylates PGP to form phosphatidylglycerol (PG). Last, cardiolipin synthase catalyzes the synthesis of cardiolipin by transferring a phosphatidyl group from a second CDP-diacylglycerol to PG. It requires a divalent metal cation cofactor. Newly synthesized cardiolipins undergo remodeling, a process carried out by the enzyme tafazzin. A mutated tafazzin gene disrupts this post-synthetic remodeling and causes Barth syndrome (BTHS), an X-linked human disease (PMID: 16973164). BTHS patients seem to lack acyl specificity and consequently, many potential cardiolipin species can exist (PMID: 16226238).

Proteins:
Phosphatidate cytidylyltransferase 2 (CDS2, O95674); Cardiolipin synthase (CRLS1, Q9UJA2); CDP-diacylglycerol--glycerol-3-phosphate 3-phosphatidyltransferase, mitochondrial (PGS1, Q32NB8); Glycerol-3-phosphate acyltransferase 1, mitochondrial (GPAM, Q9HCL2); Glycerol-3-phosphate dehydrogenase [NAD(+)], cytoplasmic (GPD1, P21695); Phosphatidylglycerophosphatase and protein-tyrosine phosphatase 1 (PTPMT1, Q8WUK0); 1-acyl-sn-glycerol-3-phosphate acyltransferase epsilon (AGPAT5, Q9NUQ2)

Metabolites:
CDP-DG(i-13:0/i-14:0); CDP-DG(i-19:0/i-21:0); CL(i-13:0/i-14:0/i-19:0/i-21:0); Coenzyme A; Cytidine monophosphate; Cytidine triphosphate; Dihydroxyacetone phosphate; Glycerol 3-phosphate; Hydrogen Ion; Isotetradecanoyl-CoA; Isotridecanoyl-CoA; LPA(i-13:0/0:0); NAD; NADH; PA(i-13:0/i-14:0); PG(i-13:0/i-14:0); PGP(i-13:0/i-14:0); Phosphate; Pyrophosphate; Water

Steps:
1. NADH + Dihydroxyacetone phosphate + Hydrogen Ion => NAD + Glycerol 3-phosphate; enzyme: Glycerol-3-phosphate dehydrogenase [NAD(+)], cytoplasmic (GPD1)
2. Isotridecanoyl-CoA + Glycerol 3-phosphate => Coenzyme A + LPA(i-13:0/0:0); enzyme: Glycerol-3-phosphate acyltransferase 1, mitochondrial (GPAM)
3. LPA(i-13:0/0:0) + Isotetradecanoyl-CoA => Coenzyme A + PA(i-13:0/i-14:0); enzyme: 1-acyl-sn-glycerol-3-phosphate acyltransferase epsilon (AGPAT5)
4. Cytidine triphosphate + PA(i-13:0/i-14:0) => CDP-DG(i-13:0/i-14:0) + Pyrophosphate; enzyme: Phosphatidate cytidylyltransferase 2 (CDS2); EC 2.7.7.41
5. CDP-DG(i-13:0/i-14:0) + Glycerol 3-phosphate => Cytidine monophosphate + PGP(i-13:0/i-14:0); enzyme: CDP-diacylglycerol--glycerol-3-phosphate 3-phosphatidyltransferase, mitochondrial (PGS1); EC 2.7.8.5
6. Water + PGP(i-13:0/i-14:0) => Phosphate + PG(i-13:0/i-14:0); enzyme: Phosphatidylglycerophosphatase and protein-tyrosine phosphatase 1 (PTPMT1)
7. CDP-DG(i-19:0/i-21:0) + PG(i-13:0/i-14:0) => Cytidine monophosphate + CL(i-13:0/i-14:0/i-19:0/i-21:0); enzyme: Cardiolipin synthase (CRLS1)

Linked pathways:
Glycolysis via Dihydroxyacetone phosphate

References:
PMID 16678169, PMID 21173190, PMID 22409430, PMID 18238778, PMID 16460752, PMID 24549054, PMID 7772607, PMID 14702039, PMID 17974005